One subsystem of Path2Models BMID000000141527, a genome-scale metabolic model of Clostridiales genomosp. BVAB3 (strain UPII9-5): 10 reactions and 10 genes.
The model assigns no subsystems; reactions are grouped by the KEGG pathway of their KEGG reaction, so a group may be only a fragment of its pathway. Arrows are two-way because the pipeline did not curate directions.

1. acetyl-CoA:phosphate acetyltransferase, EC 2.3.1.8
   CoA + acetyl phosphate(2-) <=> acetyl-CoA(4-) + phosphate  (intracellular)
   Genes: HMPREF0868_1317
   KEGG R00230

2. pyruvate:ferredoxin 2-oxidoreductase (CoA-acetylating), EC 1.2.7.-, 1.2.7.1
   H(+) + CO(2) + reduced ferredoxin + acetyl-CoA(4-) <=> CoA + oxidized ferredoxin + pyruvate  (intracellular)
   Genes: HMPREF0868_0894 or HMPREF0868_0613
   KEGG R01196

3. ATP:pyruvate,phosphate phosphotransferase, EC 2.7.9.1
   pyruvate + ATP + phosphate <=> H(+) + diphosphate(3-) + AMP + phosphoenolpyruvate  (intracellular)
   Genes: HMPREF0868_1481
   KEGG R00206

4. ATP:pyruvate,water phosphotransferase, EC 2.7.9.2
   H2O + pyruvate + ATP <=> 2 H(+) + AMP + phosphoenolpyruvate + phosphate  (intracellular)
   Genes: HMPREF0868_0757
   KEGG R00199

5. ATP:acetate phosphotransferase, EC 2.7.2.1, 2.7.2.15
   acetyl phosphate(2-) + ADP <=> acetate + ATP  (intracellular)
   Genes: HMPREF0868_1316
   KEGG R00315

6. 5,10-methylenetetrahydrofolate:NADP+ oxidoreductase, EC 1.5.1.5
   (6R)-5,10-methylenetetrahydrofolate + NADP(+) <=> (6R)-5,10-methenyltetrahydrofolate + NADPH  (intracellular)
   Genes: HMPREF0868_0629
   KEGG R01220

7. 5,10-Methenyltetrahydrofolate 5-hydrolase (decyclizing), EC 3.5.4.9, 6.3.4.3
   H2O + (6R)-5,10-methenyltetrahydrofolate <=> H(+) + 10-formyltetrahydrofolate(2-)  (intracellular)
   Genes: HMPREF0868_0629
   KEGG R01655

8. Formate:tetrahydrofolate ligase (ADP-forming), EC 3.5.4.9, 6.3.4.3
   ATP + formate + (6S)-5,6,7,8-tetrahydrofolate <=> 10-formyltetrahydrofolate(2-) + ADP + phosphate  (intracellular)
   Genes: HMPREF0868_0768
   KEGG R00943

9. (S)-3-Hydroxybutanoyl-CoA:NAD+ oxidoreductase, EC 1.1.1.157, 1.1.1.211, 1.1.1.35
   H(+) + NADH(2-) + acetoacetyl-CoA(4-) <=> (S)-3-hydroxybutanoyl-CoA(4-) + NAD(+)  (intracellular)
   Genes: HMPREF0868_1448
   KEGG R01975

10. (S)-malate hydro-lyase (fumarate-forming), EC 4.2.1.2
   H2O + fumarate(2-) <=> (S)-malate  (intracellular)
   Genes: HMPREF0868_0385
   KEGG R01082

Genes: HMPREF0868_1317, HMPREF0868_1316, HMPREF0868_1481, HMPREF0868_0629, HMPREF0868_0768, HMPREF0868_1448, HMPREF0868_0894, HMPREF0868_0613, HMPREF0868_0757, HMPREF0868_0385

Subsystem: Carbon fixation pathways in prokaryotes